One subsystem of Mada106 (Talon-Jost/SynCom), a genome-scale metabolic model of an organism or community that the file does not name: 34 reactions and 4 genes.

1. D-Fructose 1-phosphate D-glyceraldehyde-3-phosphate-lyase, EC 4.1.2.13, 4.1.2.7
   D-fructose-1-phosphate <-> Glycerone-phosphate + D-Glyceraldehyde  (cytosol)
   Genes: gnl_DSMZ_unitig_0_quiver_consensus_197993_198970

2. D-fructose-1,6-bisphosphate D-glyceraldehyde-3-phosphate-lyase (glycerone-phosphate-forming), EC 4.1.2.13, 4.1.2.7
   D-fructose-1,6-bisphosphate <-> Glycerone-phosphate + Glyceraldehyde3-phosphate  (cytosol)
   Genes: gnl_DSMZ_unitig_0_quiver_consensus_197993_198970

3. Sedoheptulose 1,7-bisphosphate D-glyceraldehyde-3-phosphate-lyase, EC 4.1.2.13, 4.1.2.7
   Sedoheptulose 1,7-bisphosphate <-> Glycerone-phosphate + D-Erythrose4-phosphate  (cytosol)
   Genes: gnl_DSMZ_unitig_0_quiver_consensus_197993_198970

4. beta-D-fructose-1,6-bisphosphate D-glyceraldehyde-3-phosphate-lyase (glycerone-phosphate-forming), EC 4.1.2.13, 4.1.2.7
   1,6-di-O-phosphonato-beta-D-fructofuranose <-> Glycerone-phosphate + Glyceraldehyde3-phosphate  (cytosol)
   Genes: gnl_DSMZ_unitig_0_quiver_consensus_197993_198970

5. D-Fructose 6-phosphate:D-glyceraldehyde-3-phosphate glycolaldehyde transferase, EC 2.2.1.1
   D-fructose-6-phosphate + Glyceraldehyde3-phosphate <-> D-Xylulose5-phosphate + D-Erythrose4-phosphate  (cytosol)
   Genes: gnl_DSMZ_unitig_0_quiver_consensus_1672757_1674766

6. D-Ribulose-5-phosphate 3-epimerase, EC 5.1.3.1
   D-Ribulose5-phosphate <-> D-Xylulose5-phosphate  (cytosol)
   Genes: gnl_DSMZ_unitig_0_quiver_consensus_1765137_1764565

7. Sedoheptulose-7-phosphate:D-glyceraldehyde-3-phosphate glycolaldehyde transferase, EC 2.2.1.1
   Glyceraldehyde3-phosphate + Sedoheptulose7-phosphate <-> ribose-5-phosphate + D-Xylulose5-phosphate  (cytosol)
   Genes: gnl_DSMZ_unitig_0_quiver_consensus_1672757_1674766

8. D-ribose-5-phosphate aldose-ketose-isomerase, EC 5.3.1.6
   ribose-5-phosphate <-> D-Ribulose5-phosphate  (cytosol)

9. D-ribose-5-phosphate aldose-ketose-isomerase, EC 5.3.1.6
   alpha-D-Ribose 5-phosphate <-> D-Ribulose5-phosphate  (cytosol)

10. sedoheptulose-7-phosphate:D-glyceraldehyde-3-phosphate glycolaldehydetransferase, EC 2.2.1.1
   ribose-5-phosphate + Aminofructose 6-phosphate <-> Sedoheptulose7-phosphate + Iminoerythrose 4-phosphate  (cytosol)
   Genes: gnl_DSMZ_unitig_0_quiver_consensus_1672757_1674766

11. sedoheptulose-7-phosphate:D-glyceraldehyde-3-phosphate glyceronetransferase, EC 2.2.1.2
   Glyceraldehyde3-phosphate + Sedoheptulose7-phosphate <-> D-fructose-6-phosphate + D-Erythrose4-phosphate  (cytosol)
   Genes: gnl_DSMZ_unitig_0_quiver_consensus_1674826_1675911

12. ATP:D-fructose-6-phosphate 1-phosphotransferase, EC 2.7.1.11
   ATP + D-fructose-6-phosphate -> H+ + ADP + D-fructose-1,6-bisphosphate  (cytosol)

13. CTP:D-fructose-6-phosphate 1-phosphotransferase, EC 2.7.1.11
   CTP + D-fructose-6-phosphate -> H+ + CDP + D-fructose-1,6-bisphosphate  (cytosol)

14. UTP:D-fructose-6-phosphate 1-phosphotransferase, EC 2.7.1.11
   UTP + D-fructose-6-phosphate -> H+ + UDP + D-fructose-1,6-bisphosphate  (cytosol)

15. ITP:D-fructose-6-phosphate 1-phosphotransferase, EC 2.7.1.11
   ITP + D-fructose-6-phosphate -> H+ + IDP + D-fructose-1,6-bisphosphate  (cytosol)

16. beta-D-Fructose 6-phosphate:D-glyceraldehyde-3-phosphate glycolaldehyde transferase, EC 2.2.1.1
   Glyceraldehyde3-phosphate + 6-O-phosphonato-beta-D-fructofuranose <-> D-Xylulose5-phosphate + D-Erythrose4-phosphate  (cytosol)
   Genes: gnl_DSMZ_unitig_0_quiver_consensus_1672757_1674766

17. D-xylulose-5-phosphate:thiamin diphosphate glycolaldehydetransferase, EC 2.2.1.1
   TPP + D-Xylulose5-phosphate <-> Glyceraldehyde3-phosphate + 2-(1,2-Dihydroxyethyl)-TPP  (cytosol)
   Genes: gnl_DSMZ_unitig_0_quiver_consensus_1672757_1674766

18. Sedoheptulose-7-phosphate:D-glyceraldehyde-3-phosphate glycolaldehyde transferase, EC 2.2.1.1
   Glyceraldehyde3-phosphate + Sedoheptulose7-phosphate <-> D-Xylulose5-phosphate + alpha-D-Ribose 5-phosphate  (cytosol)
   Genes: gnl_DSMZ_unitig_0_quiver_consensus_1672757_1674766

19. sedoheptulose-7-phosphate:D-glyceraldehyde-3-phosphate glycolaldehydetransferase, EC 2.2.1.1
   Aminofructose 6-phosphate + alpha-D-Ribose 5-phosphate <-> Sedoheptulose7-phosphate + Iminoerythrose 4-phosphate  (cytosol)
   Genes: gnl_DSMZ_unitig_0_quiver_consensus_1672757_1674766

20. ATP:Sedoheptulose 7-phosphate 1-phosphotransferase, EC 2.7.1.11
   ATP + Sedoheptulose7-phosphate -> H+ + ADP + Sedoheptulose 1,7-bisphosphate  (cytosol)

21. CTP:Sedoheptulose 7-phosphate 1-phosphotransferase, EC 2.7.1.11
   CTP + Sedoheptulose7-phosphate -> H+ + CDP + Sedoheptulose 1,7-bisphosphate  (cytosol)

22. UTP:Sedoheptulose 7-phosphate 1-phosphotransferase, EC 2.7.1.11
   UTP + Sedoheptulose7-phosphate -> H+ + UDP + Sedoheptulose 1,7-bisphosphate  (cytosol)

23. ITP:Sedoheptulose 7-phosphate 1-phosphotransferase, EC 2.7.1.11
   ITP + Sedoheptulose7-phosphate -> H+ + IDP + Sedoheptulose 1,7-bisphosphate  (cytosol)

24. D-Sedoheptulose-7-phosphate:thiamin diphosphate glycolaldehydetransferase, EC 2.2.1.1
   TPP + Sedoheptulose7-phosphate <-> ribose-5-phosphate + 2-(1,2-Dihydroxyethyl)-TPP  (cytosol)
   Genes: gnl_DSMZ_unitig_0_quiver_consensus_1672757_1674766

25. D-Sedoheptulose-7-phosphate:thiamin diphosphate glycolaldehydetransferase, EC 2.2.1.1
   TPP + Sedoheptulose7-phosphate <-> 2-(1,2-Dihydroxyethyl)-TPP + alpha-D-Ribose 5-phosphate  (cytosol)
   Genes: gnl_DSMZ_unitig_0_quiver_consensus_1672757_1674766

26. ATP:D-tagatose-6-phosphate 1-phosphotransferase, EC 2.7.1.11
   ATP + D-Tagatose 6-phosphate -> H+ + ADP + D-Tagatose 1,6-biphosphate  (cytosol)

27. CTP:D-Tagatose 6-phosphate 1-phosphotransferase, EC 2.7.1.11
   CTP + D-Tagatose 6-phosphate -> H+ + CDP + D-Tagatose 1,6-biphosphate  (cytosol)

28. UTP:D-Tagatose 6-phosphate 1-phosphotransferase, EC 2.7.1.11
   UTP + D-Tagatose 6-phosphate -> H+ + UDP + D-Tagatose 1,6-biphosphate  (cytosol)

29. ITP:D-Tagatose 6-phosphate 1-phosphotransferase, EC 2.7.1.11
   ITP + D-Tagatose 6-phosphate -> H+ + IDP + D-Tagatose 1,6-biphosphate  (cytosol)

30. CTP:D-fructose-6-phosphate 1-phosphotransferase, EC 2.7.1.11
   CTP + 6-O-phosphonato-beta-D-fructofuranose -> H+ + CDP + 1,6-di-O-phosphonato-beta-D-fructofuranose  (cytosol)

31. UTP:D-fructose-6-phosphate 1-phosphotransferase, EC 2.7.1.11
   UTP + 6-O-phosphonato-beta-D-fructofuranose -> H+ + UDP + 1,6-di-O-phosphonato-beta-D-fructofuranose  (cytosol)

32. ITP:D-fructose-6-phosphate 1-phosphotransferase, EC 2.7.1.11
   ITP + 6-O-phosphonato-beta-D-fructofuranose -> H+ + IDP + 1,6-di-O-phosphonato-beta-D-fructofuranose  (cytosol)

33. ATP:D-fructose-6-phosphate 1-phosphotransferase, EC 2.7.1.11
   ATP + 6-O-phosphonato-beta-D-fructofuranose -> H+ + ADP + 1,6-di-O-phosphonato-beta-D-fructofuranose  (cytosol)

34. Ribulose Phosphate 3 Epimerase, EC 5.1.3.1
   L-ribulose-5-phosphate <-> L-Xylulose 5-phosphate  (cytosol)
   Genes: gnl_DSMZ_unitig_0_quiver_consensus_1765137_1764565

Subsystem: formaldehyde assimilation II (assimilatory RuMP Cycle)